1207055.0 (lanl/friendlyNets): Arginine and proline metabolism
Organism: Sphingobium sp. C100
27 reactions and 41 genes.
The model file names no subsystems; reactions are grouped by the subsystem or pathway that their identifiers have in BiGG, VMH, KEGG or MetaCyc, so a group may be only a fragment of its pathway.

1. N-Methylimidazolidine-2,4-dione amidohydrolase (ATP-hydrolysing) (rxn02281_c0), EC 3.5.2.14
   N-Methylhydantoin + 2 H2O + ATP => N-Carbamoylsarcosine + ADP + Phosphate + 2 H+  (cytosol)
   Genes: ETI61175.1 or ETI61176.1

2. Proline dehydrogenase (rxn09188_c0), EC 1.5.99.8
   FAD + L-Proline <=> 1-Pyrroline-5-carboxylate + FADH2  (cytosol)
   Genes: ETI64333.1

3. L-Proline:NADP+ 5-oxidoreductase (rxn00931_c0), EC 1.5.1.2
   NADP + L-Proline <=> NADPH + 2 H+ + 1-Pyrroline-5-carboxylate  (cytosol)
   Genes: ETI65207.1

4. L-Proline:NAD+ 5-oxidoreductase (rxn00929_c0), EC 1.5.1.2
   NAD + L-Proline <=> NADH + 2 H+ + 1-Pyrroline-5-carboxylate  (cytosol)
   Genes: ETI65207.1

5. N2-Acetyl-L-ornithine:2-oxoglutarate aminotransferase (rxn01637_c0), EC 2.6.1.11
   2-Oxoglutarate + N-Acetylornithine <=> 2-Acetamido-5-oxopentanoate + L-Glutamate  (cytosol)
   Genes: ETI61857.1

6. ATP:L-glutamate 5-phosphotransferase (rxn00179_c0), EC 2.7.2.11
   ATP + L-Glutamate => L-Glutamyl 5-phosphate + ADP  (cytosol)
   Genes: ETI64887.1

7. L-glutamate-5-semialdehyde:NADP+ 5-oxidoreductase (phosphorylating) (rxn02373_c0), EC 1.2.1.41
   NADPH + H+ + L-Glutamyl 5-phosphate => L-Glutamate5-semialdehyde + NADP + Phosphate  (cytosol)
   Genes: ETI59092.1

8. L-Glutamate 5-semialdehyde:NAD+ oxidoreductase (rxn00183_c0), EC 1.2.1.88, 1.5.1.12
   H2O + NAD + L-Glutamate5-semialdehyde => NADH + L-Glutamate + 2 H+  (cytosol)
   Genes: ETI64333.1

9. Acetyl-CoA:L-glutamate N-acetyltransferase (rxn00192_c0), EC 2.3.1.1
   Acetyl-CoA + L-Glutamate => N-Acetyl-L-glutamate + CoA + H+  (cytosol)
   Genes: ETI64883.1 or ETI61314.1 or ETI58956.1

10. N2-Acetyl-L-ornithine:L-glutamate N-acetyltransferase (rxn01636_c0), EC 2.3.1.35
   N-Acetylornithine + L-Glutamate <=> Ornithine + N-Acetyl-L-glutamate  (cytosol)
   Genes: ETI58956.1

11. L-ornithine carboxy-lyase (putrescine-forming) (rxn00470_c0), EC 4.1.1.17
   Ornithine + H+ => Putrescine + CO2  (cytosol)
   Genes: ETI63032.1

12. carboxyspermidine:NADP+ oxidoreductase (rxn15947_c0), EC 1.5.1.-, 1.5.1.43
   NADPH + H+ + Putrescine + L-Aspartate4-semialdehyde <=> H2O + NADP + (2S)-2-amino-5-[(3-aminopropyl)amino]pentanoate  (cytosol)
   Genes: ETI63030.1

13. carboxyspermidine carboxy-lyase (spermidine-forming) (rxn15949_c0), EC 4.1.1.-, 4.1.1.96
   (2S)-2-amino-5-[(3-aminopropyl)amino]pentanoate + H+ => CO2 + Spermidine  (cytosol)
   Genes: ETI63031.1

14. N2-Acetyl-L-ornithine amidohydrolase (rxn00469_c0), EC 3.5.1.14, 3.5.1.16
   H2O + N-Acetylornithine <=> Acetate + Ornithine  (cytosol)
   Genes: ETI61572.1

15. N-acetyl-L-citrulline amidohydrolase (rxn15972_c0), EC 3.5.1.16
   N-Acetyl-L-citrulline + H2O <=> Acetate + Citrulline  (cytosol)
   Genes: ETI61572.1

16. Carbamoyl-phosphate:L-ornithine carbamoyltransferase (rxn01019_c0), EC 2.1.3.3
   Ornithine + Carbamoylphosphate => Phosphate + H+ + Citrulline  (cytosol)
   Genes: ETI61858.1

17. ATP:N-acetyl-L-glutamate 5-phosphotransferase (rxn01917_c0), EC 2.7.2.8
   ATP + N-Acetyl-L-glutamate <=> n-acetylglutamyl-phosphate + ADP  (cytosol)
   Genes: ETI63360.1 or ETI65381.1

18. N-acetyl-L-glutamate-5-semialdehyde:NADP+ 5-oxidoreductase (phosphrylating) (rxn02465_c0), EC 1.2.1.38
   NADPH + H+ + n-acetylglutamyl-phosphate => NADP + Phosphate + 2-Acetamido-5-oxopentanoate  (cytosol)
   Genes: ETI60020.1

19. L-glutamate 5-semialdehyde dehydratase (spontaneous) (rxn02374_c0)
   L-Glutamate5-semialdehyde => H2O + H+ + 1-Pyrroline-5-carboxylate  (cytosol)

20. succinyl-CoA:L-arginine N2-succinyltransferase (rxn00601_c0), EC 2.3.1.109
   L-Arginine + Succinyl-CoA => N2-Succinyl-L-arginine + CoA + H+  (cytosol)
   Genes: ETI61573.1

21. N2-succinyl-L-arginine iminohydrolase (decarboxylating) (rxn02927_c0), EC 2.6.1.69, 3.5.3.23
   2 H2O + 2 H+ + N2-Succinyl-L-arginine => N2-Succinyl-L-ornithine + CO2 + 2 NH3  (cytosol)
   Genes: ETI61574.1

22. N-succinyl-L-glutamate 5-semialdehyde:NAD+ oxidoreductase (rxn03422_c0), EC 1.2.1.-, 1.2.1.71
   N-Succinyl-L-glutamate 5-semialdehyde + H2O + NAD => N-Succinyl-L-glutamate + NADH + 2 H+  (cytosol)
   Genes: ETI63781.1 or ETI63790.1

23. 4-Aminobutyraldehyde:NAD+ oxidoreductase (rxn01459_c0), EC 1.2.1.3
   4-Aminobutanal + H2O + NADP => GABA + NADPH + 2 H+  (cytosol)
   Genes: ETI58886.1 or ETI65785.1 or ETI63446.1 or ETI62775.1 or ETI63673.1 or ETI61200.1 or ETI64637.1 or ETI65795.1 or ETI65783.1 or ETI65120.1 or ETI61060.1 or ETI63683.1 or ETI61179.1 or ETI60434.1 or ETI63445.1

24. L-Proline,2-oxoglutarate:oxygen oxidoreductase (4-hydroxylating) (rxn00932_c0), EC 1.14.11.2, 1.14.11.57
   O2 + 2-Oxoglutarate + L-Proline => trans-4-Hydroxy-L-proline + CO2 + Succinate  (cytosol)
   Genes: ETI61308.1 or ETI62894.1

25. 4-aminobutanal:NAD+ 1-oxidoreductase (rxn01851_c0), EC 1.2.1.-, 1.2.1.19, 1.2.1.3
   H2O + NAD + 4-Aminobutanal => NADH + 2 H+ + GABA  (cytosol)
   Genes: ETI58886.1 or ETI65785.1 or ETI63446.1 or ETI62775.1 or ETI63673.1 or ETI61200.1 or ETI64637.1 or ETI65795.1 or ETI65783.1 or ETI65120.1 or ETI61060.1 or ETI63683.1 or ETI61179.1 or ETI60434.1 or ETI63445.1

26. Agmatine iminohydrolase (rxn01029_c0), EC 3.5.3.12
   Agmatine + H2O => NH3 + N-Carbamoylputrescine  (cytosol)
   Genes: ETI64908.1

27. N-Carbamoylputrescine amidohydrolase (rxn00853_c0), EC 3.5.1.53
   N-Carbamoylputrescine + H2O + 2 H+ => CO2 + NH3 + Putrescine  (cytosol)
   Genes: ETI64909.1

Genes: ETI64887.1, ETI64883.1, ETI61314.1, ETI58956.1, ETI63032.1, ETI61175.1, ETI61176.1, ETI64333.1, ETI61857.1, ETI61573.1, ETI63360.1, ETI65381.1, ETI65207.1, ETI63781.1, ETI63790.1, ETI61572.1, ETI64909.1, ETI58886.1, ETI65785.1, ETI63446.1, ETI62775.1, ETI63673.1, ETI61200.1, ETI64637.1, ETI65795.1, ETI65783.1, ETI65120.1, ETI61060.1, ETI63683.1, ETI61179.1, ETI60434.1, ETI63445.1, ETI61308.1, ETI62894.1, ETI61574.1, ETI59092.1, ETI60020.1, ETI64908.1, ETI61858.1, ETI63031.1, ETI63030.1